One subsystem of 2702.509 (emmamglass/bacterialvaginosis_interactions), a genome-scale metabolic model of Gardnerella vaginalis: 4 reactions and 5 genes.
The model file names no subsystems; reactions are grouped by the subsystem or pathway that their identifiers have in BiGG, VMH, KEGG or MetaCyc, so a group may be only a fragment of its pathway.
The model names genes by KEGG entries, such as mtv:RVBD_0781. These are probably homologs, not this organism's own genes.

reaction | equation | compartment | EC | gene rule | PMID
3,4-Dihydroxy-L-Phenylalanine:Oxygen 4,5-Oxidoreductase (Recyclizing) | O2 + L-Dopa => 4-(L-Alanin-3-yl)-2-hydroxy-cis,cis-muconate 6-semialdehyde + H+ | cytosol | 1.13.11.-, 1.13.11.29 | mtv:RVBD_0781 | -
3-Fumarylpyruvate Fumarylhydrolase | 3-Fumarylpyruvate + H2O => Pyruvate + H+ + Fumarate | cytosol | 3.7.1.-, 3.7.1.20, 3.7.1.5 | gur:Gura_3666 | -
3,4-Dihydroxyphenylglycolaldehyde Reductase | 3,4-Dihydroxymandelaldehyde + NADH + H+ <=> 3,4-Dihydroxyphenylethyleneglycol + NAD | cytosol | 1.1.1.1 | gvg:HMPREF0421_20841 or gva:HMPREF0424_0254 | -
3-(4-Hydroxyphenyl)pyruvate keto-enol-isomerase | p-hydroxyphenylpyruvate => 4-Hydroxy-enol-phenylpyruvate | cytosol | 5.3.2.1 | tee:Tel_09965 | -

Genes: mtv:RVBD_0781, gur:Gura_3666, gvg:HMPREF0421_20841, gva:HMPREF0424_0254, tee:Tel_09965

Subsystem: Tyrosine metabolism